One subsystem of Generic genome-scale metabolic model of Homo sapiens (QuantitativeBiology/ai-hackathon-humangem), a genome-scale metabolic model of Homo sapiens: 18 reactions and 15 genes.

1. 3-hydroxy-3-methylglutaryl-CoA synthase (acetoacetyl-CoA), EC 2.3.3.10
   acetoacetyl-CoA + acetyl-CoA + H2O -> CoA + H+ + HMG-CoA  (mitochondria)
   Genes: HMGCS2
   Evidence: PMID 11479731, 11087424, 11108725, 1358203, 7893153 Closed in the default model.

2. decaprenyl diphosphate synthase (farnesyl-PP), EC 2.5.1.91
   farnesyl-PP + 7 isopentenyl-pPP -> all-trans-decaprenyl-diphosphate + 7 PPi  (cytosol)
   Genes: PDSS1 or PDSS2

3. solanesyl-diphosphate:4-hydroxybenzoate nonaprenyltransferase, EC 2.5.1.39
   4-hydroxybenzoate + all-trans-decaprenyl-diphosphate -> 3-decaprenyl-4-hydroxybenzoate + PPi  (mitochondria)
   Genes: COQ2

4. coenzyme Q6, monooxygenase (3-decaprenyl-4-hydroxybenzoate), EC 1.14.13.-
   3-decaprenyl-4-hydroxybenzoate + H+ + NADPH + O2 -> 3,4-dihydroxy-5-all-trans-decaprenylbenzoate + H2O + NADP+  (mitochondria)
   Genes: COQ6

5. coenzyme Q3, methyltransferase (3,4-dihydroxy-5-all-trans-decaprenylbenzoate), EC 2.1.1.114
   3,4-dihydroxy-5-all-trans-decaprenylbenzoate + SAM -> 3-methoxy-4-hydroxy-5-all-trans-decaprenylbenzoate + H+ + SAH  (mitochondria)
   Genes: COQ3

6. 3-methoxy-4-hydroxy-5-all-trans-decaprenylbenzoate decarboxylation, EC 4.1.1.-
   3-methoxy-4-hydroxy-5-all-trans-decaprenylbenzoate + H+ -> 2-methoxy-6-(all-trans-decaprenyl)phenol + CO2  (mitochondria)

7. coenzyme Q6, monooxygenase (2-methoxy-6-(all-trans-decaprenyl)phenol), EC 1.14.13.-
   2-methoxy-6-(all-trans-decaprenyl)phenol + H+ + NADPH + O2 -> 2-methoxy-6-all trans-decaprenyl-2-methoxy-1,4-benzoquinol + H2O + NADP+  (mitochondria)
   Genes: COQ6

8. coenzyme Q5, methyltransferase (2-methoxy-6-all trans...), EC 2.1.1.201
   2-methoxy-6-all trans-decaprenyl-2-methoxy-1,4-benzoquinol + SAM -> 6-methoxy-3-methyl-2-all-trans-decaprenyl-1,4-benzoquinol + H+ + SAH  (mitochondria)
   Genes: COQ5

9. coenzyme Q7, hydroxylase, EC 1.14.-.-
   6-methoxy-3-methyl-2-all-trans-decaprenyl-1,4-benzoquinol + H+ + NADPH + O2 -> 3-demethylubiquinol-10 + H2O + NADP+  (mitochondria)
   Genes: COQ7

10. coenzyme Q3, methyltransferase (3-demethylubiquinol-10), EC 2.1.1.64
   3-demethylubiquinol-10 + SAM -> H+ + SAH + ubiquinol  (mitochondria)
   Genes: COQ3

11. S-(2E,6E)-farnesyl-L-cysteine oxidase, EC 1.8.3.5, 1.8.3.6
   farnesylcysteine + H2O + O2 -> 2-trans,6-trans-farnesal + cysteine + H2O2  (cytosol)
   Genes: PCYOX1

12. [protein] to [protein]-L-cysteine conversion
   [protein] + cysteine -> [protein]-L-cysteine + H2O  (cytosol)

13. farnesyl-diphosphate:protein-cysteine farnesyltransferase, EC 2.5.1.58
   [protein]-L-cysteine + farnesyl-PP -> PPi + S-farnesyl-protein  (cytosol)
   Genes: FNTA and FNTB

14. CAAX protease, EC 3.4.22.-
   H2O + S-farnesyl-protein -> [protein C terminal]-S-farnesyl-L-cysteine + protein N terminal  (cytosol)
   Genes: ZMPSTE24

15. isoprenylcysteine carboxyl methyltransferase, EC 2.1.1.100
   [protein C terminal]-S-farnesyl-L-cysteine + SAM -> [protein C terminal]-S-farnesyl-L-cysteine-methyl ester + SAH  (cytosol)
   Genes: ICMT

16. [protein C terminal]-S-farnesyl-L-cysteine-methyl ester hydrolysis
   [protein C terminal]-S-farnesyl-L-cysteine-methyl ester + H2O -> protein C terminal + S-[(2E,6E)-farnesyl]-L-cysteine methyl ester  (cytosol)

17. NADH:phylloquinone oxidoreductase, EC 1.6.5.2
   H+ + NADH + phylloquinone -> NAD+ + phylloquinol  (cytosol)
   Genes: NQO1

18. MAR20098, EC 2.5.1.87
   farnesyl-PP + 5 isopentenyl-pPP -> dehydrodolichol-diphosphate + 5 PPi  (endoplasmic reticulum)
   Genes: DHDDS

Subsystem: Terpenoid backbone biosynthesis